One subsystem of Lactobacillus plantarum strain RI-123 (Tjmoutinho/Lactobacillus), a genome-scale metabolic model of Lactiplantibacillus plantarum: 8 reactions and 14 genes.
The model file names no subsystems; reactions are grouped by the subsystem or pathway that their identifiers have in BiGG, VMH, KEGG or MetaCyc, so a group may be only a fragment of its pathway.

1. (S)-2-Methyl-3-oxopropanoyl-CoA:pyruvate carboxyltransferase, EC 2.1.3.1
   Pyruvate + D-methylmalonyl-CoA ⇌ Oxaloacetate + Propionyl-CoA  (cytosol)
   Genes: 1590_._368_._peg_._696

2. Malonyl-CoA:pyruvate carboxytransferase, EC 2.1.3.1
   Pyruvate + Malonyl-CoA ⇌ Acetyl-CoA + Oxaloacetate  (cytosol)
   Genes: 1590_._368_._peg_._696

3. propanoyl-CoA:formate C-propanoyltransferase, EC 2.3.1.-, 2.3.1.54
   CoA + 2-Oxobutyrate ⇌ Formate + Propionyl-CoA  (cytosol)
   Genes: 1590_._368_._peg_._2209 or 1590_._368_._peg_._3009

4. propanoyl-CoA:phosphate propanoyltransferase, EC 2.3.1.-, 2.3.1.222, 2.3.1.8
   Phosphate + Propionyl-CoA ⇌ CoA + Propionyl phosphate  (cytosol)
   Genes: 1590_._368_._peg_._121

5. ATP:propanoate phosphotransferase, EC 2.7.2.1, 2.7.2.15
   ATP + Propionate ⇌ ADP + Propionyl phosphate  (cytosol)
   Genes: 1590_._368_._peg_._1302 or 1590_._368_._peg_._2106 or 1590_._368_._peg_._2444

6. 3-oxopropanoate:NADP+ oxidoreductase (CoA-malonylating), EC 1.2.1.-, 1.2.1.18, 1.2.1.75
   NADP + CoA + 3-Oxopropanoate ⇌ NADPH + H+ + Malonyl-CoA  (cytosol)
   Genes: 1590_._368_._peg_._2186

7. Propane-1,3-diol:NAD+ 1-oxidoreductase, EC 1.1.1.1, 1.1.1.202
   NADH + H+ + Propanal ⇌ NAD + Optal  (cytosol)
   Genes: 1590_._368_._peg_._2525

8. 2-Hydroxybutyrate:NAD+ oxidoreductase, EC 1.1.1.27
   NAD + 2-Hydroxybutyrate ⇌ NADH + H+ + 2-Oxobutyrate  (cytosol)
   Genes: 1590_._368_._peg_._1185 or 1590_._368_._peg_._2309 or 1590_._368_._peg_._3091 or 1590_._368_._peg_._3242 or 1590_._368_._peg_._601

Subsystem: Propanoate metabolism